One subsystem of AGORA2 Pseudomonas stutzeri 28a24, a genome-scale metabolic model of Pseudomonas stutzeri 28a24, version 2.01: 11 reactions and 9 genes.
Reactions are grouped by the subsystem they have in other AGORA2 strains.

1. 3,4-Dihydroxy-2-butanone-4-phosphate synthase, EC 4.1.99.12
   D-ribulose 5-phosphate(2-) -> 3,4-dihydroxy-2-butanone 4-phosphate + Formate + H+  (cytoplasm)
   Genes: (Pseudomonas_stutzeri_28a24__.RAST.CDS.3700 or Pseudomonas_stutzeri_28a24__.RAST.CDS.3694) and Pseudomonas_stutzeri_28a24__.RAST.CDS.3700

2. riboflavin synthase, EC 2.5.1.9
   4-(1-D-Ribitylamino)-5-aminouracil + 3,4-dihydroxy-2-butanone 4-phosphate -> 6,7-Dimethyl-8-(1-D-ribityl)lumazine + 2 H2O + phosphate  (cytoplasm)
   Genes: Pseudomonas_stutzeri_28a24__.RAST.CDS.3699

3. riboflavin synthase, EC 2.5.1.9
   2 6,7-Dimethyl-8-(1-D-ribityl)lumazine -> 4-(1-D-Ribitylamino)-5-aminouracil + Riboflavin  (cytoplasm)
   Genes: Pseudomonas_stutzeri_28a24__.RAST.CDS.3701

4. Riboflavin Kinase, EC 2.7.1.26
   ATP + Riboflavin -> ADP + FMN + H+  (cytoplasm)
   Genes: Pseudomonas_stutzeri_28a24__.RAST.CDS.790 and Pseudomonas_stutzeri_28a24__.RAST.CDS.790

5. FMN Adenylyltransferase, EC 2.7.7.2
   ATP + FMN + H+ -> FAD + Diphosphate  (cytoplasm)
   Genes: Pseudomonas_stutzeri_28a24__.RAST.CDS.790 and Pseudomonas_stutzeri_28a24__.RAST.CDS.790

6. Ferroxidase, EC 1.16.3.1
   4 Fe2+ + 4 H+ + O2 -> 4 Fe3+ + 2 H2O  (cytoplasm)
   Genes: Pseudomonas_stutzeri_28a24__.RAST.CDS.1446

7. GTP cyclohydrolase II, EC 3.5.4.25
   GTP + 3 H2O -> 2,5-Diamino-6-hydroxy-4-(5-phosphoribosylamino)-pyrimidine + Formate + 2 H+ + Diphosphate  (cytoplasm)
   Genes: Pseudomonas_stutzeri_28a24__.RAST.CDS.3694 or Pseudomonas_stutzeri_28a24__.RAST.CDS.3700

8. diaminohydroxyphosphoribosylaminopyrimidine deaminase, EC 3.5.4.26
   2,5-Diamino-6-hydroxy-4-(5-phosphoribosylamino)-pyrimidine + H2O + H+ -> 5-Amino-6-(5-phosphoribosylamino)uracil + Ammonium  (cytoplasm)
   Genes: Pseudomonas_stutzeri_28a24__.RAST.CDS.3703 and Pseudomonas_stutzeri_28a24__.RAST.CDS.3703

9. 5-amino-6-(5-phosphoribosylamino)uracil reductase, EC 1.1.1.193
   5-Amino-6-(5-phosphoribosylamino)uracil + H+ + NADPH -> 5-Amino-6-(5-phosphoribitylamino)uracil + NADP+  (cytoplasm)
   Genes: Pseudomonas_stutzeri_28a24__.RAST.CDS.3703

10. pyrimidine phosphatase, EC 3.1.3.-
   5-Amino-6-(5-phosphoribitylamino)uracil + H2O -> 4-(1-D-Ribitylamino)-5-aminouracil + phosphate  (cytoplasm)

11. GTP diphosphokinase, EC 2.7.6.5
   ATP + GTP -> AMP + Guanosine 3-diphosphate 5-triphosphate + H+  (cytoplasm)
   Genes: Pseudomonas_stutzeri_28a24__.RAST.CDS.2946 or Pseudomonas_stutzeri_28a24__.RAST.CDS.415

Subsystem: Vitamin B2 metabolism